One subsystem of Path2Models BMID000000141167, a genome-scale metabolic model of Thermobifida fusca (strain YX): 25 reactions and 48 genes.
The model assigns no subsystems; reactions are grouped by the KEGG pathway of their KEGG reaction, so a group may be only a fragment of its pathway. Arrows are two-way because the pipeline did not curate directions.

reaction | equation | compartment | EC | gene rule | PMID
10-Formyltetrahydrofolate:L-methionyl-tRNA N-formyltransferase | (6S)-5,6,7,8-tetrahydrofolate + N-formylmethionyl-tRNA(fMet) ⇌ 10-formyltetrahydrofolate(2-) + Met-tRNA(Met) | intracellular | 2.1.2.9 | fmt | -
L-Methionine:tRNAMet ligase (AMP-forming) | H(+) + diphosphate(3-) + AMP + Met-tRNA(Met) ⇌ ATP + L-methionine zwitterion + tRNA(Met) | intracellular | 6.1.1.10 | metG or MetaCyc_GI42_398_MONOMER | -
L-Cysteine:tRNA(Cys) ligase (AMP-forming) | H(+) + ATP + L-cysteine zwitterion + tRNA(Cys) ⇌ diphosphate(3-) + AMP + L-cysteinyl-tRNA(Cys) | intracellular | 6.1.1.16 | cysS or MetaCyc_GI42_218_MONOMER or MetaCyc_GI42_1836_MONOMER | -
L-glutamate:tRNA(Glu) ligase (AMP-forming) | ATP + L-glutamate + tRNA(Glu) ⇌ diphosphate(3-) + AMP + L-glutamyl-tRNA(Glu) | intracellular | 6.1.1.17, 6.1.1.24 | gltX or MetaCyc_GI42_636_MONOMER | -
Glu-tRNA(Gln):L-glutamine amido-ligase(ADP-forming) | H2O + ATP + L-glutamine zwitterion + L-glutamyl-tRNA(Glu) ⇌ 2 H(+) + ADP + L-glutamate + Gln-tRNA(Gln) + phosphate | intracellular | 6.3.5.7 | gatC or gatA or gatB or MetaCyc_GI42_618_MONOMER or MetaCyc_GI42_619_MONOMER or MetaCyc_GI42_622_MONOMER | -
L-Glutamine:tRNA(Gln) ligase (AMP-forming) | H(+) + diphosphate(3-) + AMP + Gln-tRNA(Gln) ⇌ ATP + L-glutamine zwitterion + tRNA(Gln) | intracellular | 6.1.1.18 | - | -
Asp-tRNA(Asn):L-glutamine amido-ligase (ADP-forming) | H2O + ATP + L-glutamine zwitterion + L-aspartyl-tRNA(Asn) ⇌ 2 H(+) + ADP + L-glutamate + Asn-tRNA(Asn) + phosphate | intracellular | 6.3.5.6 | gatC or gatA or gatB | -
L-Asparagine:tRNA(Asn) ligase (AMP-forming) | H(+) + diphosphate(3-) + AMP + Asn-tRNA(Asn) ⇌ L-asparagine zwitterion + ATP + tRNA(Asn) | intracellular | 6.1.1.22 | - | -
L-Glutamate:tRNA(Gln) ligase (AMP-forming) | H(+) + ATP + tRNA(Gln) + L-glutamate ⇌ diphosphate(3-) + AMP + L-glutamyl-tRNA(Glu) | intracellular | 6.1.1.24 | MetaCyc_GI42_636_MONOMER | -
L-Isoleucine:tRNA(Ile) ligase (AMP-forming) | H(+) + diphosphate(3-) + AMP + L-isoleucyl-tRNA(Ile) ⇌ L-isoleucine zwitterion + ATP + tRNA(Ile) | intracellular | 6.1.1.5 | ileS or MetaCyc_GI42_1138_MONOMER | -
L-Histidine:tRNA(His) ligase (AMP-forming) | H(+) + diphosphate(3-) + AMP + L-histidyl-tRNA(His) ⇌ L-histidine zwitterion + ATP + tRNA(His) | intracellular | 6.1.1.21 | hisS or MetaCyc_GI42_775_MONOMER | -
L-Phenylalanine:tRNA(Ala) ligase (AMP-forming) | H(+) + diphosphate(3-) + AMP + L-phenylalanyl-tRNA(Phe) ⇌ ATP + tRNA(Phe) + L-phenylalanine | intracellular | 6.1.1.20 | pheT or pheS or MetaCyc_GI42_2068_MONOMER or MetaCyc_GI42_2069_MONOMER | -
L-Arginine:tRNA(Arg) ligase (AMP-forming) | 2 H(+) + diphosphate(3-) + AMP + Arg-tRNA(Arg) ⇌ ATP + L-argininium(1+) + tRNA(Arg) | intracellular | 6.1.1.19 | argS or TFU_RS12055 or MetaCyc_GI42_2453_MONOMER or MetaCyc_GI42_276_MONOMER | -
glycine:tRNA(Gly) ligase (AMP-forming) | H(+) + diphosphate(3-) + AMP + glycyl-tRNA(Gly) ⇌ glycine + ATP + tRNA(Gly) | intracellular | 6.1.1.14 | TFU_RS04285 or MetaCyc_GI42_877_MONOMER | -
L-Aspartate:tRNA(Asp) ligase (AMP-forming) | ATP + L-aspartate(1-) + tRNA(Asp) ⇌ diphosphate(3-) + AMP + L-aspartyl-tRNA(Asn) | intracellular | 6.1.1.12, 6.1.1.23 | aspS or MetaCyc_GI42_2094_MONOMER | -
L-Serine:tRNA(Ser) ligase (AMP-forming) | H(+) + diphosphate(3-) + AMP + L-seryl-tRNA(Ser) ⇌ ATP + L-serine + tRNA(Ser) | intracellular | 6.1.1.11 | serS or MetaCyc_GI42_33_MONOMER | -
L-serine:tRNASec ligase (AMP-forming) | H(+) + ATP + L-serine + tRNA(Sec) ⇌ diphosphate(3-) + AMP + L-seryl-tRNA(Sec) | intracellular | 6.1.1.11 | serS or MetaCyc_GI42_33_MONOMER | -
L-Valine:tRNAVal ligase (AMP-forming) | H(+) + diphosphate(3-) + AMP + L-valyl-tRNA(Val) ⇌ L-valine zwitterion + ATP + tRNA(Val) | intracellular | 6.1.1.9 | valS or MetaCyc_GI42_1940_MONOMER | -
L-Alanine:tRNA(Ala) ligase (AMP-forming) | H(+) + diphosphate(3-) + AMP + Ala-tRNA(Ala) ⇌ ATP + L-alanine zwitterion + tRNA(Ala) | intracellular | 6.1.1.7 | alaS or MetaCyc_GI42_2078_MONOMER | -
L-Lysine:tRNALys ligase (AMP-forming) | H(+) + ATP + L-lysinium(1+) + MNXM95609 ⇌ diphosphate(3-) + AMP + L-lysyl-tRNA(Lys) | intracellular | 6.1.1.6 | lysX or MetaCyc_GI42_2923_MONOMER | -
L-Leucine:tRNA(Leu) ligase (AMP-forming) | H(+) + diphosphate(3-) + AMP + Leu-tRNA(Leu) ⇌ L-leucine zwitterion + ATP + tRNA(Leu) | intracellular | 6.1.1.4 | leuS or MetaCyc_GI42_2171_MONOMER | -
L-Threonine:tRNA(Thr) ligase (AMP-forming) | H(+) + diphosphate(3-) + AMP + L-threonyl-tRNA(Thr) ⇌ L-threonine zwitterion + ATP + tRNA(Thr) | intracellular | 6.1.1.3 | thrS or MetaCyc_GI42_2116_MONOMER | -
L-Tryptophan -tRNA(Trp) ligase (AMP-forming) | H(+) + diphosphate(3-) + AMP + L-tryptophyl-tRNA(Trp) ⇌ ATP + tRNA(Trp) + L-tryptophan zwitterion | intracellular | 6.1.1.2 | TFU_RS11805 or MetaCyc_GI42_2403_MONOMER | -
L-Tyrosine:tRNA(Tyr) ligase (AMP-forming) | H(+) + diphosphate(3-) + AMP + L-tyrosyl-tRNA(Tyr) ⇌ ATP + L-tyrosine zwitterion + tRNA(Tyr) | intracellular | 6.1.1.1 | tyrS or MetaCyc_GI42_2051_MONOMER | -
L-proline:tRNA(Pro) ligase (AMP-forming) | H(+) + diphosphate(3-) + AMP + L-prolyl-tRNA(Pro) ⇌ L-proline + ATP + tRNA(Pro) | intracellular | 6.1.1.15 | TFU_RS03845 or MetaCyc_GI42_788_MONOMER | -

Genes: fmt, gltX, MetaCyc_GI42_636_MONOMER, ileS, MetaCyc_GI42_1138_MONOMER, hisS, MetaCyc_GI42_775_MONOMER, pheT, pheS, MetaCyc_GI42_2068_MONOMER, MetaCyc_GI42_2069_MONOMER, argS, TFU_RS12055, MetaCyc_GI42_2453_MONOMER, MetaCyc_GI42_276_MONOMER, cysS, MetaCyc_GI42_218_MONOMER, MetaCyc_GI42_1836_MONOMER, TFU_RS04285, MetaCyc_GI42_877_MONOMER, aspS, MetaCyc_GI42_2094_MONOMER, serS, MetaCyc_GI42_33_MONOMER, metG, MetaCyc_GI42_398_MONOMER, valS, MetaCyc_GI42_1940_MONOMER, alaS, MetaCyc_GI42_2078_MONOMER, lysX, MetaCyc_GI42_2923_MONOMER, leuS, MetaCyc_GI42_2171_MONOMER, thrS, MetaCyc_GI42_2116_MONOMER, TFU_RS11805, MetaCyc_GI42_2403_MONOMER, tyrS, MetaCyc_GI42_2051_MONOMER, TFU_RS03845, MetaCyc_GI42_788_MONOMER, gatC, gatA, gatB, MetaCyc_GI42_618_MONOMER, MetaCyc_GI42_619_MONOMER, MetaCyc_GI42_622_MONOMER

Subsystem: Aminoacyl-tRNA biosynthesis